Lysine degradation in Propionibacterium acnes C1
Subsystem of Path2Models BMID000000142793, a genome-scale metabolic model of Propionibacterium acnes C1. It holds 3 reactions and 3 genes.
The model assigns no subsystems; reactions are grouped by the KEGG pathway of their KEGG reaction, so a group may be only a fragment of its pathway. Arrows are two-way because the pipeline did not curate directions.

1. (S)-3-Hydroxybutanoyl-CoA hydro-lyase (MNXR1863_i), EC 4.2.1.-, 4.2.1.116, 4.2.1.17, 4.2.1.55
   H2O + crotonoyl-CoA(4-) <=> (S)-3-hydroxybutanoyl-CoA(4-)  (intracellular)
   Genes: PAC1_09700

2. 2-Oxoadipate:lipoamde 2-oxidoreductase(decarboxylating and acceptor-succinylating) (MNXR48472_i), EC 1.2.4.2
   2 H(+) + 2-oxoadipate(2-) + Enzyme N6-(lipoyl)lysine <=> CO(2) + [Dihydrolipoyllysine-residue succinyltransferase] S-glutaryldihydrolipoyllysine  (intracellular)
   Genes: PAC1_06580

3. Glutaryl-CoA:dihydrolipoamide S-succinyltransferase (MNXR15077_i), EC 2.3.1.61
   dihydrolipoylprotein + glutaryl-CoA(5-) <=> CoA + [Dihydrolipoyllysine-residue succinyltransferase] S-glutaryldihydrolipoyllysine  (intracellular)
   Genes: PAC1_03600